Glycine, serine and threonine metabolism - Microbacterium sp. CGR1
KEGG pathway mim00260
Organism: Microbacterium sp. CGR1 (Prokaryotes > Bacteria > Actinomycetota > Microbacterium)
Derived from the reference map by orthology, which does not show that the pathway is active here.
Class: Metabolism > Amino acid metabolism

[Threonine biosynthesis, aspartate => homoserine => threonine (module M00018, complete in this genome)]
(1) L-Aspartate => 4-Phospho-L-aspartate. ATP + L-Aspartate <=> ADP + 4-Phospho-L-aspartate (R00480, EC 2.7.2.4). Catalysed by aspartate kinase: AKG07_08100.
(2) 4-Phospho-L-aspartate => L-Aspartate 4-semialdehyde. L-Aspartate 4-semialdehyde + Orthophosphate + NADP+ <=> 4-Phospho-L-aspartate + NADPH + H+ (R02291, EC 1.2.1.11). Catalysed by aspartate-semialdehyde dehydrogenase: AKG07_08095.
(3) L-Aspartate 4-semialdehyde <=> L-Homoserine. L-Homoserine + NAD+ <=> L-Aspartate 4-semialdehyde + NADH + H+ (R01773, EC 1.1.1.3). Catalysed by homoserine dehydrogenase: AKG07_02105, AKG07_14040. Alternatively: L-Homoserine + NADP+ <=> L-Aspartate 4-semialdehyde + NADPH + H+ (R01775, EC 1.1.1.3). Catalysed by homoserine dehydrogenase: AKG07_02105, AKG07_14040.
(4) L-Homoserine => O-Phospho-L-homoserine. ATP + L-Homoserine <=> ADP + O-Phospho-L-homoserine (R01771, EC 2.7.1.39). Catalysed by homoserine kinase: AKG07_02110.
(5) O-Phospho-L-homoserine => L-Threonine. O-Phospho-L-homoserine + H2O <=> L-Threonine + Orthophosphate (R01466, EC 4.2.3.1). Catalysed by threonine synthase: AKG07_16210.

[Serine biosynthesis, glycerate-3P => serine (module M00020, complete in this genome)]
(1) 3-Phospho-D-glycerate <=> 3-Phosphonooxypyruvate. 3-Phospho-D-glycerate + NAD+ <=> 3-Phosphonooxypyruvate + NADH + H+ (R01513, EC 1.1.1.95). Catalysed by D-3-phosphoglycerate dehydrogenase / 2-oxoglutarate reductase: AKG07_02805, AKG07_10830.
(2) 3-Phosphonooxypyruvate <=> O-Phospho-L-serine. O-Phospho-L-serine + 2-Oxoglutarate <=> 3-Phosphonooxypyruvate + L-Glutamate (R04173, EC 2.6.1.52). Catalysed by phosphoserine aminotransferase: AKG07_07650.
(3) O-Phospho-L-serine => L-Serine. O-Phospho-L-serine + H2O <=> L-Serine + Orthophosphate (R00582, EC 3.1.3.3). Catalysed by phosphoserine phosphatase: AKG07_05130.

[Glycine cleavage system (module M00621, complete in this genome)]
(1) Glycine + Lipoylprotein <=> [Protein]-S8-aminomethyldihydrolipoyllysine + CO2 (R03425, EC 1.4.4.2). Catalysed by glycine cleavage system P protein (glycine dehydrogenase): AKG07_01020.
(2) [Protein]-S8-aminomethyldihydrolipoyllysine + Tetrahydrofolate <=> Dihydrolipoylprotein + 5,10-Methylenetetrahydrofolate + Ammonia (R04125, EC 2.1.2.10). Catalysed by glycine cleavage system T protein (aminomethyltransferase): AKG07_01010.
(3) Dihydrolipoylprotein => Lipoylprotein. Dihydrolipoylprotein + NAD+ <=> Lipoylprotein + NADH + H+ (R03815, EC 1.8.1.4). Catalysed by dihydrolipoyl dehydrogenase: AKG07_04475, AKG07_06270.
(4) From the substrate of step 2: Glycine + Tetrahydrofolate => Ammonia + 5,10-Methylenetetrahydrofolate. Glycine + Tetrahydrofolate + NAD+ <=> 5,10-Methylenetetrahydrofolate + Ammonia + CO2 + NADH + H+ (R01221, EC 1.4.1.27). Catalysed by glycine cleavage system P protein (glycine dehydrogenase): AKG07_01020; dihydrolipoyl dehydrogenase: AKG07_04475, AKG07_06270; glycine cleavage system T protein (aminomethyltransferase): AKG07_01010; glycine cleavage system H protein: AKG07_01015.

[Betaine degradation, bacteria, betaine => pyruvate (module M00975, partly present)]
(1) Betaine => N,N-Dimethylglycine. Reaction R13016. No gene is listed for this step.
(2) N,N-Dimethylglycine => Sarcosine. Reaction R01564 or R01565 or R13028. No gene is listed for this step.
(3) Sarcosine => Glycine. Sarcosine + H2O + Oxygen <=> Glycine + Formaldehyde + Hydrogen peroxide (R00610, EC 1.5.3.1). Catalysed by sarcosine oxidase: AKG07_13525, AKG07_17050.
(4) Glycine <=> L-Serine. 5,10-Methylenetetrahydrofolate + Glycine + H2O <=> Tetrahydrofolate + L-Serine (R00945, EC 2.1.2.1). Catalysed by glycine hydroxymethyltransferase: AKG07_00070.
(5) L-Serine => Pyruvate. L-Serine <=> Pyruvate + Ammonia (R00220, EC 4.3.1.17, 4.3.1.19). Catalysed by L-serine dehydratase: AKG07_16085; threonine dehydratase: AKG07_00735.

[Further reactions]
  L-Serine + L-Homocysteine => L-Cystathionine. L-Serine + L-Homocysteine <=> L-Cystathionine + H2O (R01290, EC 4.2.1.22). Catalysed by cystathionine beta-synthase: AKG07_08210.
  Betaine aldehyde => Betaine. Betaine aldehyde + NAD+ + H2O <=> Betaine + NADH + 2 H+ (R02565, EC 1.2.1.8). Catalysed by betaine-aldehyde dehydrogenase: AKG07_10220.
  Betaine aldehyde => Betaine. Betaine aldehyde + NADP+ + H2O <=> Betaine + NADPH + 2 H+ (R02566, EC 1.2.1.8). Catalysed by betaine-aldehyde dehydrogenase: AKG07_10220.
  L-Threonine <=> Glycine. L-Threonine <=> Glycine + Acetaldehyde (R00751, EC 4.1.2.48). Catalysed by threonine aldolase: AKG07_09065.
  Aminoacetone => Methylglyoxal. Aminoacetone + H2O + Oxygen <=> Methylglyoxal + Ammonia + Hydrogen peroxide (R02529, EC 1.4.3.21). Catalysed by primary-amine oxidase: AKG07_00430.
  Glycine <=> L-Allothreonine. L-Allothreonine <=> Glycine + Acetaldehyde (R06171, EC 4.1.2.48). Catalysed by threonine aldolase: AKG07_09065.
  L-Threonine => 2-Oxobutanoate. L-Threonine <=> 2-Oxobutanoate + Ammonia (R00996, EC 4.3.1.19). Catalysed by threonine dehydratase: AKG07_00735.
  L-Serine <=> D-Serine (R00589, EC 5.1.1.10). Catalysed by amino-acid racemase: AKG07_14050.
  L-Serine => L-Cysteine. L-Serine + Hydrogen sulfide <=> L-Cysteine + H2O (R00891, EC 4.2.1.22). Catalysed by cystathionine beta-synthase: AKG07_08210.
  L-Serine => L-Tryptophan. L-Serine + Indoleglycerol phosphate <=> L-Tryptophan + D-Glyceraldehyde 3-phosphate + H2O (R02722, EC 4.2.1.20). Catalysed by tryptophan synthase alpha chain: AKG07_03930; tryptophan synthase beta chain: AKG07_03935.
  D-Glycerate => 2-Phospho-D-glycerate. D-Glycerate + ATP <=> 2-Phospho-D-glycerate + ADP (R08572, EC 2.7.1.165). Catalysed by glycerate 2-kinase: AKG07_10150.
  2-Phospho-D-glycerate <=> 3-Phospho-D-glycerate (R01518, EC 5.4.2.11). Catalysed by 2,3-bisphosphoglycerate-dependent phosphoglycerate mutase: AKG07_07860; 2,3-bisphosphoglycerate-dependent phosphoglycerate mutase: AKG07_03135, AKG07_09605.

[Modules complete in this genome]
  Serine biosynthesis, glycerate-3P => serine (M00020)
  Threonine biosynthesis, aspartate => homoserine => threonine (M00018)
  Glycine cleavage system (M00621)
